Transport in an organism or community that the file does not name (part 2 of 3)
Subsystem of S69_minglc_871_04-11-2021 (andreas-wagner-uzh/community-assembly-2022), a genome-scale metabolic model of an organism or community that the file does not name. It holds 775 reactions.
The model file names no subsystems; reactions are grouped by the subsystem or pathway that their identifiers have in BiGG, VMH, KEGG or MetaCyc, so a group may be only a fragment of its pathway.

272. ijo1366_T_ECOLI_1506_ARBTNtex
   H+ [periplasm] + arbtn [periplasm] -> H+ [cytosol] + arbtn [extracellular space]

273. ijo1366_T_ECOLI_1769_G3PEtex
   g3pe [extracellular space] <-> Glycerophosphoethanolamine [periplasm]

274. ijo1366_T_ECOLI_1560_G3PEabcpp
   H2O [cytosol] + ATP [cytosol] + Glycerophosphoethanolamine [periplasm] -> ADP [cytosol] + Phosphate [cytosol] + H+ [cytosol] + g3pe [cytosol]

275. ijo1366_T_ECOLI_2012_PPTtex
   ppt [extracellular space] <-> ppt [periplasm]

276. ijo1366_T_ECOLI_2073_XYLUtex
   xylu-L [extracellular space] <-> xylu-L [periplasm]

277. ijo1366_T_ECOLI_1895_XYLUt2pp
   H+ [periplasm] + xylu-L [periplasm] -> H+ [cytosol] + xylu-L [cytosol]

278. ijo1366_T_ECOLI_1754_FRUtex
   fru [extracellular space] <-> fru [periplasm]

279. ijo1366_T_ECOLI_1755_FRUptspp
   Phosphoenolpyruvate [cytosol] + fru [periplasm] -> Pyruvate [cytosol] + f1p [cytosol]

280. ijo1366_T_ECOLI_1756_FRUpts2pp
   Phosphoenolpyruvate [cytosol] + fru [periplasm] -> Pyruvate [cytosol] + D-fructose-6-phosphate [cytosol]

281. ijo1366_T_ECOLI_1721_FEENTERtpp
   H+ [periplasm] + Enterochelin [cytosol] -> H+ [cytosol] + enter [periplasm]

282. ijo1366_T_ECOLI_1722_FEENTERtex
   H+ [periplasm] + enter [periplasm] -> H+ [cytosol] + enter [extracellular space]

283. ijo1366_T_ECOLI_1621_PGP160abcpp
   H2O [cytosol] + ATP [cytosol] + Phosphatidylglycerophosphate (dihexadecanoyl, n-C16:0) [cytosol] -> ADP [cytosol] + Phosphate [cytosol] + H+ [cytosol] + pgp160 [periplasm]

284. ijo1366_T_ECOLI_1897_H2tex
   h2 [extracellular space] <-> h2 [periplasm]

285. ijo1366_T_ECOLI_1898_H2tpp
   h2 [periplasm] <-> H2 [cytosol]

286. ijo1366_ECOLI_1421_HYD3pp_nottransport
   2 H+ [cytosol] + H2 [cytosol] + 2dmmq8 [cytosol] -> 2-Demethylmenaquinol 8 [cytosol] + 2 H+ [periplasm]

287. ijo1366_ECOLI_1424_TMAOR2pp_nottransport
   2-Demethylmenaquinol 8 [cytosol] + H+ [periplasm] + tmao [periplasm] -> H2O [periplasm] + tma [periplasm] + 2dmmq8 [cytosol]

288. ijo1366_ECOLI_1422_NADH18pp_nottransport
   NADH [cytosol] + 4 H+ [cytosol] + 2dmmq8 [cytosol] -> 2-Demethylmenaquinol 8 [cytosol] + NAD [cytosol] + 3 H+ [periplasm]

289. ijo1366_ECOLI_1423_DMSOR2pp_nottransport
   2-Demethylmenaquinol 8 [cytosol] + DMSO [periplasm] -> H2O [periplasm] + Methyl sulfide [periplasm] + 2dmmq8 [cytosol]

290. ijo1366_T_ECOLI_1986_NO3tex
   no3 [extracellular space] <-> Nitrate [periplasm]

291. ijo1366_T_ECOLI_2041_THYMtex
   thym [extracellular space] <-> thym [periplasm]

292. ijo1366_ECOLI_1580_LIPAabcpp_nottransport
   H2O [cytosol] + ATP [cytosol] + lipa [cytosol] -> ADP [cytosol] + Phosphate [cytosol] + H+ [cytosol] + lipa [periplasm]

293. ECOLI_1932_LIPAtex_nottransport
   lipa [periplasm] -> lipa [extracellular space]

294. Lipid A transport via ABC system (periplasm to extracellular) (ijo1366_LIPAabctex)
   H2O [cytosol] + ATP [cytosol] + lipa [periplasm] -> ADP [cytosol] + Phosphate [cytosol] + H+ [cytosol] + lipa [extracellular space]

295. ijo1366_T_ECOLI_1728_F6Ptex
   f6p [extracellular space] <-> f6p [periplasm]

296. ijo1366_T_ECOLI_1729_F6Pt6_2pp
   2 Phosphate [cytosol] + f6p [periplasm] -> 2 Phosphate [periplasm] + D-fructose-6-phosphate [cytosol]

297. ijo1366_T_ECOLI_1609_PE180abcpp
   H2O [cytosol] + ATP [cytosol] + Phosphatidylethanolamine (dioctadecanoyl, n-C18:0) [cytosol] -> ADP [cytosol] + Phosphate [cytosol] + H+ [cytosol] + pe180 [periplasm]

298. ijo1366_ECOLI_1474_ATPS4rpp_nottransport
   ADP [cytosol] + Phosphate [cytosol] + 4 H+ [periplasm] <-> H2O [cytosol] + ATP [cytosol] + 3 H+ [cytosol]

299. ijo1366_T_ECOLI_1914_ILEtex
   ile-L [extracellular space] <-> ile-L [periplasm]

300. ijo1366_T_ECOLI_1844_ILEt2rpp
   H+ [periplasm] + ile-L [periplasm] <-> H+ [cytosol] + L-Isoleucine [cytosol]

301. ijo1366_T_ECOLI_1574_ILEabcpp
   H2O [cytosol] + ATP [cytosol] + ile-L [periplasm] -> ADP [cytosol] + Phosphate [cytosol] + H+ [cytosol] + L-Isoleucine [cytosol]

302. ijo1366_T_ECOLI_1954_MG2tex
   mg2 [extracellular space] <-> mg2 [periplasm]

303. ijo1366_T_ECOLI_1362_MG2t3_2pp
   2 H+ [cytosol] + mg2 [periplasm] <-> 2 H+ [periplasm] + Mg [cytosol]

304. ijo1366_T_ECOLI_1955_MG2tpp
   mg2 [periplasm] -> Mg [cytosol]

305. ijo1366_T_ECOLI_1591_MG2uabcpp
   H2O [cytosol] + ATP [cytosol] + mg2 [periplasm] -> ADP [cytosol] + Phosphate [cytosol] + H+ [cytosol] + Mg [cytosol]

306. ijo1366_T_ECOLI_1654_CGLYtex
   cgly [extracellular space] <-> cgly [periplasm]

307. ijo1366_T_ECOLI_1527_CGLYabcpp
   H2O [cytosol] + ATP [cytosol] + cgly [periplasm] -> ADP [cytosol] + Phosphate [cytosol] + H+ [cytosol] + cgly [cytosol]

308. ijo1366_T_ECOLI_1916_INDOLEtex
   indole [extracellular space] <-> indole [periplasm]

309. ijo1366_T_ECOLI_1845_INDOLEt2rpp
   H+ [periplasm] + indole [periplasm] <-> H+ [cytosol] + indole [cytosol]

310. ijo1366_T_ECOLI_1837_INDOLEt2pp
   H+ [cytosol] + indole [cytosol] -> H+ [periplasm] + indole [periplasm]

311. ijo1366_T_ECOLI_1469_ADNtex
   adn [extracellular space] <-> adn [periplasm]

312. ijo1366_T_ECOLI_1471_ADNt2rpp
   H+ [periplasm] + adn [periplasm] <-> H+ [cytosol] + adn [cytosol]

313. ijo1366_T_ECOLI_1470_ADNt2pp
   H+ [periplasm] + adn [periplasm] -> H+ [cytosol] + adn [cytosol]

314. ijo1366_T_ECOLI_1384_12DGR160tipp
   12dgr160 [periplasm] -> 1,2-Diacyl-sn-glycerol (dihexadecanoyl, n-C16:0) [cytosol]

315. ijo1366_T_ECOLI_1991_O2tpp
   O2 [periplasm] <-> O2 [cytosol]

316. ijo1366_T_ECOLI_1966_N2Otex
   n2o [extracellular space] <-> n2o [periplasm]

317. ijo1366_T_ECOLI_1967_N2Otpp
   n2o [periplasm] <-> n2o [cytosol]

318. ijo1366_T_ECOLI_1934_LYXtex
   lyx-L [extracellular space] <-> lyx-L [periplasm]

319. ijo1366_T_ECOLI_1857_LYXt2pp
   H+ [periplasm] + lyx-L [periplasm] -> H+ [cytosol] + lyx-L [cytosol]

320. ijo1366_T_ECOLI_1435_HCINNMtex
   3hcinnm [extracellular space] <-> 3hcinnm [periplasm]

321. ijo1366_T_ECOLI_1436_HCINNMt2rpp
   3hcinnm [periplasm] + H+ [periplasm] <-> 3-hydroxycinnamic acid [cytosol] + H+ [cytosol]

322. ijo1366_T_ECOLI_1466_ACSERtex
   acser [extracellular space] <-> acser [periplasm]

323. ijo1366_T_ECOLI_1443_4HOXPACDtex
   4hoxpacd [extracellular space] <-> 4hoxpacd [periplasm]

324. ijo1366_T_ECOLI_1429_2AGPA141tipp
   2tdec7eg3p [periplasm] -> 2-tetradec-7-enoyl-sn-glycerol 3-phosphate [cytosol]

325. ijo1366_T_ECOLI_1417_2AGPG181tipp
   2agpg181 [periplasm] -> 2-Acyl-sn-glycero-3-phosphoglycerol (n-C18:1) [cytosol]

326. ijo1366_T_ECOLI_1660_CMPtex
   cmp [extracellular space] <-> cmp [periplasm]

327. ijo1366_T_ECOLI_2026_SO2tex
   so2 [extracellular space] <-> so2 [periplasm]

328. ijo1366_T_ECOLI_2027_SO2tpp
   so2 [periplasm] <-> so2 [cytosol]

329. ijo1366_T_ECOLI_2040_THRPtex
   thrp [extracellular space] <-> thrp [periplasm]

330. ijo1366_T_ECOLI_1759_FRUURtex
   fruur [extracellular space] <-> fruur [periplasm]

331. ijo1366_T_ECOLI_1760_FRUURt2rpp
   H+ [periplasm] + fruur [periplasm] <-> H+ [cytosol] + fruur [cytosol]

332. ijo1366_T_ECOLI_2053_TYRPtex
   tyrp [extracellular space] <-> tyrp [periplasm]

333. ijo1366_T_ECOLI_1599_PA141abcpp
   H2O [cytosol] + ATP [cytosol] + 1,2-ditetradec-7-enoyl-sn-glycerol 3-phosphate [cytosol] -> ADP [cytosol] + Phosphate [cytosol] + H+ [cytosol] + pa141 [periplasm]

334. ijo1366_T_ECOLI_2035_TARTRtex
   tartr-L [extracellular space] <-> tartr-L [periplasm]

335. ijo1366_T_ECOLI_1577_K2L4Aabcpp
   H2O [cytosol] + ATP [cytosol] + kdo2lipid4 [cytosol] -> ADP [cytosol] + Phosphate [cytosol] + H+ [cytosol] + kdo2lipid4 [periplasm]

336. T_ECOLI_1922_K2L4Atex
   kdo2lipid4 [periplasm] -> kdo2-lipid iva [extracellular space]

337. KDO(2)-lipid IV A transport via ABC system (periplasm to extracellular) (ijo1366_K2L4Aabctex)
   H2O [cytosol] + ATP [cytosol] + kdo2lipid4 [periplasm] -> ADP [cytosol] + Phosphate [cytosol] + H+ [cytosol] + kdo2-lipid iva [extracellular space]

338. ijo1366_T_ECOLI_1705_DINStex
   din [extracellular space] <-> din [periplasm]

339. ijo1366_T_ECOLI_1706_DINSt2pp
   H+ [periplasm] + din [periplasm] -> H+ [cytosol] + Deoxyinosine [cytosol]

340. ijo1366_T_ECOLI_1427_2AGPA181tipp
   2odec11eg3p [periplasm] -> 2-octadec-11-enoyl-sn-glycerol 3-phosphate [cytosol]

341. ijo1366_T_ECOLI_1964_MSO3tex
   mso3 [extracellular space] <-> mso3 [periplasm]

342. ijo1366_T_ECOLI_1593_MSO3abcpp
   H2O [cytosol] + ATP [cytosol] + mso3 [periplasm] -> ADP [cytosol] + Phosphate [cytosol] + H+ [cytosol] + mso3 [cytosol]

343. ijo1366_T_ECOLI_1430_2AGPA140tipp
   2tdecg3p [periplasm] -> 2-tetradecanoyl-sn-glycerol 3-phosphate [cytosol]

344. ijo1366_T_ECOLI_1925_3PEPTtex
   LalaDgluMdap [extracellular space] <-> LalaDgluMdap [periplasm]

345. ijo1366_ECOLI_1926_3PEPTabcpp_nottransport
   H2O [cytosol] + ATP [cytosol] + LalaDgluMdap [periplasm] -> ADP [cytosol] + Phosphate [cytosol] + H+ [cytosol] + L-alanine-D-glutamate-meso-2,6-diaminoheptanedioate [cytosol]

346. ijo1366_T_ECOLI_1781_GALCTNtex
   galctn-D [extracellular space] <-> galctn-D [periplasm]

347. ijo1366_T_ECOLI_1782_GALCTNt2pp
   H+ [periplasm] + galctn-D [periplasm] -> H+ [cytosol] + galctn-D [cytosol]

348. ijo1366_T_ECOLI_1700_DGSNtex
   dgsn [extracellular space] <-> Deoxyguanosine [periplasm]

349. ijo1366_T_ECOLI_1701_DGSNt2pp
   H+ [periplasm] + Deoxyguanosine [periplasm] -> H+ [cytosol] + Deoxyguanosine [cytosol]

350. ijo1366_T_ECOLI_1906_HDCEAtexi
   hdcea [extracellular space] -> hdcea [periplasm]

351. ijo1366_ECOLI_1532_FACOAL161t2pp_nottransport
   ATP [cytosol] + CoA [cytosol] + H+ [periplasm] + hdcea [periplasm] -> PPi [cytosol] + AMP [cytosol] + H+ [cytosol] + Hexadecenoyl-CoA (n-C16:1CoA) [cytosol]

352. ijo1366_T_ECOLI_1418_2AGPA120tipp
   2ddecg3p [periplasm] -> 2-dodecanoyl-sn-glycerol 3-phosphate [cytosol]

353. ijo1366_T_ECOLI_1838_Htex
   h [extracellular space] <-> H+ [periplasm]

354. ijo1366_T_ECOLI_1416_2AGPG180tipp
   2agpg180 [periplasm] -> 2-Acyl-sn-glycero-3-phosphoglycerol (n-C18:0) [cytosol]

355. ijo1366_T_ECOLI_1901_H2Otpp
   H2O [periplasm] <-> H2O [cytosol]

356. T_ECOLI_1374_MPTG
   2 uaagmda [cytosol] -> 2 H+ [cytosol] + 2 C03543 [cytosol] + murein5p5p [periplasm]

357. ECOLI_1965_MPTG2_nottransport
   uaagmda [cytosol] + murein5p5p [periplasm] -> H+ [cytosol] + C03543 [cytosol] + murein5p5p5p [periplasm]

358. Murein polymerizing transglycosylase 2 (three linked units) (ijo1366_MPTG2)
   uaagmda [cytosol] + murein5p5p [periplasm] -> H+ [cytosol] + udcpdp [cytosol] + murein5p5p5p [periplasm]

359. ijo1366_T_ECOLI_1802_GLCRtex
   glcr [extracellular space] <-> glcr [periplasm]

360. ijo1366_T_ECOLI_1803_GLCRt2rpp
   H+ [periplasm] + glcr [periplasm] <-> H+ [cytosol] + glcr [cytosol]

361. ijo1366_T_ECOLI_1472_ADOCBLtonex
   H+ [periplasm] + adocbl [extracellular space] -> H+ [cytosol] + adocbl [periplasm]

362. ijo1366_T_ECOLI_1473_ADOCBLabcpp
   H2O [cytosol] + ATP [cytosol] + adocbl [periplasm] -> ADP [cytosol] + Phosphate [cytosol] + H+ [cytosol] + adocbl [cytosol]

363. ijo1366_T_ECOLI_1385_12DGR161tipp
   12dgr161 [periplasm] -> 1,2-Diacyl-sn-glycerol (dihexadec-9-enoyl, n-C16:1) [cytosol]

364. ECOLI_1719_ECA4COLIPAtex_nottransport
   eca4colipa [periplasm] -> eca4colipa [extracellular space]

365. ijo1366_T_ECOLI_1610_PE181abcpp
   H2O [cytosol] + ATP [cytosol] + Phosphatidylethanolamine (dioctadec-11-enoyl, n-C18:1) [cytosol] -> ADP [cytosol] + Phosphate [cytosol] + H+ [cytosol] + pe181 [periplasm]

366. ijo1366_T_ECOLI_2017_PTRCtex
   ptrc [extracellular space] <-> ptrc [periplasm]

367. ijo1366_T_ECOLI_1629_PTRCabcpp
   H2O [cytosol] + ATP [cytosol] + ptrc [periplasm] -> ADP [cytosol] + Phosphate [cytosol] + H+ [cytosol] + Putrescine [cytosol]

368. ijo1366_T_ECOLI_1873_PTRCt2pp
   H+ [periplasm] + ptrc [periplasm] -> H+ [cytosol] + Putrescine [cytosol]

369. ijo1366_T_ECOLI_1428_2AGPA180tipp
   2odecg3p [periplasm] -> 2-octadecanoyl-sn-glycerol 3-phosphate [cytosol]

370. ijo1366_T_ECOLI_1618_PGP120abcpp
   H2O [cytosol] + ATP [cytosol] + Phosphatidylglycerophosphate (didodecanoyl, n-C12:0) [cytosol] -> ADP [cytosol] + Phosphate [cytosol] + H+ [cytosol] + pgp120 [periplasm]

371. ijo1366_T_ECOLI_1439_3UMPtex
   3ump [extracellular space] <-> 3ump [periplasm]

372. ijo1366_T_ECOLI_1820_GLYCtpp
   glyc [cytosol] <-> glyc [periplasm]

373. ijo1366_T_ECOLI_1821_GLYCtex
   glyc [extracellular space] <-> glyc [periplasm]

374. ijo1366_T_ECOLI_1900_H2Otex
   h2o [extracellular space] <-> H2O [periplasm]

375. ijo1366_T_ECOLI_1382_12DGR140tipp
   12dgr140 [periplasm] -> 1,2-Diacyl-sn-glycerol (ditetradecanoyl, n-C14:0) [cytosol]

376. ijo1366_T_ECOLI_1745_FEENTERtonex
   H+ [periplasm] + feenter [extracellular space] -> H+ [cytosol] + feenter [periplasm]

377. ijo1366_T_ECOLI_1557_FEENTERabcpp
   H2O [cytosol] + ATP [cytosol] + feenter [periplasm] -> ADP [cytosol] + Phosphate [cytosol] + H+ [cytosol] + feenter [cytosol]

378. T_ECOLI_1742_FECRMUtpp
   H+ [periplasm] + fecrm-un [cytosol] -> H+ [cytosol] + fecrm-un [periplasm]

379. T_ECOLI_1743_FECRMUtex
   H+ [periplasm] + fecrm-un [periplasm] -> H+ [cytosol] + fecrm-un [extracellular space]

380. Ferrichrome (minus Fe) secretion (to extracellular) (ijo1366_FECRMUtex)
   H+ [periplasm] + fecrm-un [periplasm] -> H+ [cytosol] + fecrm-un [extracellular space]

381. ijo1366_T_ECOLI_2066_URItex
   uri [extracellular space] <-> uri [periplasm]

382. ijo1366_T_ECOLI_1889_URIt2pp
   H+ [periplasm] + uri [periplasm] -> H+ [cytosol] + uri [cytosol]

383. ijo1366_T_ECOLI_1890_URIt2rpp
   H+ [periplasm] + uri [periplasm] <-> H+ [cytosol] + uri [cytosol]

384. ijo1366_T_ECOLI_1407_2AGPE160tipp
   2agpe160 [periplasm] -> 2-Acyl-sn-glycero-3-phosphoethanolamine (n-C16:0) [cytosol]

385. ijo1366_T_ECOLI_1675_CSNtex
   csn [extracellular space] <-> csn [periplasm]

386. ijo1366_T_ECOLI_1676_CSNt2pp
   H+ [periplasm] + csn [periplasm] -> H+ [cytosol] + csn [cytosol]

387. ijo1366_T_ECOLI_1778_GAL1Ptex
   gal1p [extracellular space] <-> gal1p [periplasm]

388. ijo1366_T_ECOLI_1937_MALTtexi
   malt [extracellular space] -> Maltose [periplasm]

389. ijo1366_T_ECOLI_1582_MALTabcpp
   H2O [cytosol] + ATP [cytosol] + Maltose [periplasm] -> ADP [cytosol] + Phosphate [cytosol] + H+ [cytosol] + Maltose [cytosol]

390. ijo1366_T_ECOLI_1691_DADNtex
   dad-2 [extracellular space] <-> dad-2 [periplasm]

391. ijo1366_T_ECOLI_1692_DADNt2pp
   H+ [periplasm] + dad-2 [periplasm] -> H+ [cytosol] + dad-2 [cytosol]

392. ijo1366_T_ECOLI_2025_SKMtex
   skm [extracellular space] <-> skm [periplasm]

393. ijo1366_T_ECOLI_1878_SKMt2pp
   H+ [periplasm] + skm [periplasm] -> H+ [cytosol] + skm [cytosol]

394. ijo1366_T_ECOLI_1608_PE161abcpp
   H2O [cytosol] + ATP [cytosol] + Phosphatidylethanolamine (dihexadec-9enoyl, n-C16:1) [cytosol] -> ADP [cytosol] + Phosphate [cytosol] + H+ [cytosol] + pe161 [periplasm]

395. ijo1366_T_ECOLI_1702_DHAtex
   dha [extracellular space] <-> dha [periplasm]

396. ijo1366_T_ECOLI_1703_DHAtpp
   dha [periplasm] <-> dha [cytosol]

397. ijo1366_T_ECOLI_1913_IDONtex
   idon-L [extracellular space] <-> idon-L [periplasm]

398. ijo1366_T_ECOLI_1843_IDONt2rpp
   H+ [periplasm] + idon-L [periplasm] <-> H+ [cytosol] + idon-L [cytosol]

399. ijo1366_T_ECOLI_1704_DIMPtex
   dimp [extracellular space] <-> dimp [periplasm]

400. ijo1366_T_ECOLI_1950_METDtex
   met-D [extracellular space] <-> met-D [periplasm]

401. ijo1366_T_ECOLI_1587_METDabcpp
   H2O [cytosol] + ATP [cytosol] + met-D [periplasm] -> ADP [cytosol] + Phosphate [cytosol] + H+ [cytosol] + met-D [cytosol]

402. ijo1366_ECOLI_2060_ULA4Ntppi_nottransport
   Undecaprenyl phosphate-4-amino-4-deoxy-L-arabinose [cytosol] -> uLa4n [periplasm]

403. ijo1366_T_ECOLI_2044_TMAOtex
   tmao [extracellular space] <-> tmao [periplasm]

404. ijo1366_T_ECOLI_1977_NH4tpp
   nh4 [periplasm] <-> NH3 [cytosol]

405. ijo1366_T_ECOLI_1511_ASCBtex
   ascb-L [extracellular space] <-> ascb-L [periplasm]

406. ijo1366_T_ECOLI_1512_ASCBptspp
   ascb-L [periplasm] + Phosphoenolpyruvate [cytosol] -> Pyruvate [cytosol] + L-ascorbate-6-phosphate [cytosol]

407. ijo1366_T_ECOLI_1415_2AGPG161tipp
   2agpg161 [periplasm] -> 2-Acyl-sn-glycero-3-phosphoglycerol (n-C16:1) [cytosol]

408. ijo1366_T_ECOLI_2029_SO4tex
   so4 [extracellular space] <-> so4 [periplasm]

409. ijo1366_T_ECOLI_1631_SULabcpp
   H2O [cytosol] + ATP [cytosol] + so4 [periplasm] -> ADP [cytosol] + Phosphate [cytosol] + Sulfate [cytosol] + H+ [cytosol]

410. Sulfate transport in via proton symport (periplasm to cytoplasm) (ijo1366_SO4t2pp)
   so4 [periplasm] + H+ [periplasm] -> Sulfate [cytosol] + H+ [cytosol]

411. ijo1366_T_ECOLI_2056_UDPACGALtex
   udpacgal [extracellular space] <-> udpacgal [periplasm]

412. ijo1366_T_ECOLI_1994_OCDCEAtexi
   ocdcea [extracellular space] -> ocdcea [periplasm]

413. ijo1366_ECOLI_1535_FACOAL181t2pp_nottransport
   ATP [cytosol] + CoA [cytosol] + H+ [periplasm] + ocdcea [periplasm] -> PPi [cytosol] + AMP [cytosol] + H+ [cytosol] + Octadecenoyl-CoA (n-C18:1CoA) [cytosol]

414. ijo1366_T_ECOLI_1794_GDPtex
   gdp [extracellular space] <-> gdp [periplasm]

415. ijo1366_ECOLI_1540_COLIPAabcpp_nottransport
   H2O [cytosol] + ATP [cytosol] + Core oligosaccharide lipid A [cytosol] -> ADP [cytosol] + Phosphate [cytosol] + H+ [cytosol] + colipa [periplasm]

416. ECOLI_1666_COLIPAtex_nottransport
   colipa [periplasm] -> colipa [extracellular space]

417. Core oligosaccharide lipid A transport via ABC system (periplasm to extracellular) (ijo1366_COLIPAabctex)
   H2O [cytosol] + ATP [cytosol] + colipa [periplasm] -> ADP [cytosol] + Phosphate [cytosol] + H+ [cytosol] + colipa [extracellular space]

418. ijo1366_T_ECOLI_1933_LYStex
   lys-L [extracellular space] <-> lys-L [periplasm]

419. ijo1366_T_ECOLI_1856_LYSt2pp
   lys-L [periplasm] + H+ [periplasm] -> L-Lysine [cytosol] + H+ [cytosol]

420. ijo1366_T_ECOLI_1855_LYSt3pp
   L-Lysine [cytosol] + H+ [periplasm] -> lys-L [periplasm] + H+ [cytosol]

421. ijo1366_T_ECOLI_1394_CADVtpp
   lys-L [periplasm] + H+ [periplasm] + 15dap [cytosol] -> L-Lysine [cytosol] + H+ [cytosol] + 15dap [periplasm]

422. ijo1366_T_ECOLI_1395_DAPtex
   15dap [extracellular space] <-> 15dap [periplasm]

423. ijo1366_T_ECOLI_1581_LYSabcpp
   H2O [cytosol] + ATP [cytosol] + lys-L [periplasm] -> ADP [cytosol] + Phosphate [cytosol] + L-Lysine [cytosol] + H+ [cytosol]

424. ijo1366_T_ECOLI_1397_23CCMPtex
   23ccmp [extracellular space] <-> 23ccmp [periplasm]

425. ijo1366_T_ECOLI_1708_DMSOtex
   dmso [extracellular space] <-> DMSO [periplasm]

426. ijo1366_T_ECOLI_1513_ASNtex
   asn-L [extracellular space] <-> asn-L [periplasm]

427. ijo1366_T_ECOLI_1514_ASNabcpp
   H2O [cytosol] + ATP [cytosol] + asn-L [periplasm] -> ADP [cytosol] + Phosphate [cytosol] + H+ [cytosol] + L-Asparagine [cytosol]

428. ijo1366_T_ECOLI_1515_ASNt2rpp
   H+ [periplasm] + asn-L [periplasm] <-> H+ [cytosol] + L-Asparagine [cytosol]

429. ijo1366_T_ECOLI_1833_GTPtex
   gtp [extracellular space] <-> gtp [periplasm]

430. ijo1366_T_ECOLI_1710_DOPAtex
   dopa [extracellular space] <-> dopa [periplasm]

431. ijo1366_T_ECOLI_1796_GLCtex
   glc-D [extracellular space] <-> glc-D [periplasm]

432. ijo1366_T_ECOLI_1797_GLCt2pp
   glc-D [periplasm] + H+ [periplasm] -> D-Glucose [cytosol] + H+ [cytosol]

433. ijo1366_T_ECOLI_1799_GLCptspp
   glc-D [periplasm] + Phosphoenolpyruvate [cytosol] -> Pyruvate [cytosol] + D-glucose-6-phosphate [cytosol]

434. ijo1366_T_ECOLI_1565_GLCabcpp
   H2O [cytosol] + ATP [cytosol] + glc-D [periplasm] -> ADP [cytosol] + Phosphate [cytosol] + D-Glucose [cytosol] + H+ [cytosol]

435. ijo1366_T_ECOLI_1396_23CAMPtex
   23camp [extracellular space] <-> 23camp [periplasm]

436. ijo1366_T_ECOLI_1822_GLYC2Ptex
   glyc2p [extracellular space] <-> glyc2p [periplasm]

437. Sn-Glycerol 2-phosphate transport via ABC system (periplasm) (ijo1366_GLYC2Pabcpp)
   H2O [cytosol] + ATP [cytosol] + glyc2p [periplasm] -> ADP [cytosol] + Phosphate [cytosol] + H+ [cytosol] + Glycerol 2-phosphate; C02979 [cytosol]

438. ijo1366_T_ECOLI_1434_3GMPtex
   3gmp [extracellular space] <-> 3gmp [periplasm]

439. ijo1366_T_ECOLI_1664_COBALT2tex
   cobalt2 [extracellular space] <-> cobalt2 [periplasm]

440. ijo1366_T_ECOLI_1665_COBALT2tpp
   cobalt2 [periplasm] -> Co2+ [cytosol]

441. ijo1366_T_ECOLI_1539_COBALT2abcpp
   H2O [cytosol] + ATP [cytosol] + Co2+ [cytosol] -> ADP [cytosol] + Phosphate [cytosol] + H+ [cytosol] + cobalt2 [periplasm]

442. ijo1366_T_ECOLI_1663_COBALT2t3pp
   H+ [periplasm] + Co2+ [cytosol] -> H+ [cytosol] + cobalt2 [periplasm]

443. ijo1366_T_ECOLI_1381_12DGR120tipp
   12dgr120 [periplasm] -> 1,2-Diacyl-sn-glycerol (didodecanoyl, n-C12:0) [cytosol]

444. ijo1366_T_ECOLI_1807_GLNtex
   gln-L [extracellular space] <-> gln-L [periplasm]

445. ijo1366_T_ECOLI_1566_GLNabcpp
   H2O [cytosol] + ATP [cytosol] + gln-L [periplasm] -> ADP [cytosol] + Phosphate [cytosol] + L-Glutamine [cytosol] + H+ [cytosol]

446. ijo1366_T_ECOLI_1402_26DAHtex
   26dap-M [extracellular space] <-> 26dap-M [periplasm]

447. ijo1366_T_ECOLI_1403_DAPabcpp
   H2O [cytosol] + ATP [cytosol] + 26dap-M [periplasm] -> ADP [cytosol] + Phosphate [cytosol] + H+ [cytosol] + 26dap-M [cytosol]

448. ijo1366_T_ECOLI_1619_PGP140abcpp
   H2O [cytosol] + ATP [cytosol] + Phosphatidylglycerophosphate (ditetradecanoyl, n-C14:0) [cytosol] -> ADP [cytosol] + Phosphate [cytosol] + H+ [cytosol] + pgp140 [periplasm]

449. ijo1366_ECOLI_2062_ECAtpp_nottransport
   Undecaprenyl-diphospho N-acetylglucosamine-N-acetylmannosaminuronate-N-acetamido-4,6-dideoxy-D-galactose [cytosol] -> unagamuf [periplasm]

450. ijo1366_T_ECOLI_2000_PEAMNtex
   peamn [extracellular space] <-> peamn [periplasm]

451. ijo1366_T_ECOLI_2019_R5Ptex
   r5p [extracellular space] <-> r5p [periplasm]

452. ijo1366_T_ECOLI_1921_Ktex
   k [extracellular space] <-> k [periplasm]

453. ijo1366_T_ECOLI_1849_Kt2pp
   H+ [periplasm] + k [periplasm] -> H+ [cytosol] + K+ [cytosol]

454. ijo1366_T_ECOLI_1576_Kabcpp
   H2O [cytosol] + ATP [cytosol] + k [periplasm] -> ADP [cytosol] + Phosphate [cytosol] + H+ [cytosol] + K+ [cytosol]

455. ijo1366_T_ECOLI_2061_UMPtex
   ump [extracellular space] <-> ump [periplasm]

456. ijo1366_T_ECOLI_1915_IMPtex
   imp [extracellular space] <-> imp [periplasm]

457. ijo1366_T_ECOLI_1962_MOBDtex
   mobd [extracellular space] <-> mobd [periplasm]

458. ijo1366_T_ECOLI_1592_MOBDabcpp
   H2O [cytosol] + ATP [cytosol] + mobd [periplasm] -> ADP [cytosol] + Phosphate [cytosol] + H+ [cytosol] + Molybdate [cytosol]

459. ijo1366_T_ECOLI_1412_2AGPG140tipp
   2agpg140 [periplasm] -> 2-Acyl-sn-glycero-3-phosphoglycerol (n-C14:0) [cytosol]

460. ijo1366_T_ECOLI_1951_METtex
   met-L [extracellular space] <-> met-L [periplasm]

461. ijo1366_T_ECOLI_1588_METabcpp
   H2O [cytosol] + ATP [cytosol] + met-L [periplasm] -> ADP [cytosol] + Phosphate [cytosol] + L-Methionine [cytosol] + H+ [cytosol]

462. ijo1366_T_ECOLI_2063_URAtex
   ura [extracellular space] <-> ura [periplasm]

463. ijo1366_T_ECOLI_1888_URAt2rpp
   H+ [periplasm] + ura [periplasm] <-> H+ [cytosol] + ura [cytosol]

464. ijo1366_T_ECOLI_1887_URAt2pp
   H+ [periplasm] + ura [periplasm] -> H+ [cytosol] + ura [cytosol]

465. ijo1366_T_ECOLI_1917_INSTtex
   inost [extracellular space] <-> inost [periplasm]

466. T_ECOLI_1659_CLtex
   Chloride [extracellular space] <-> C00115 [periplasm]

467. T_ECOLI_1358_CLt3_2pp
   H+ [cytosol] + 2 C00115 [periplasm] -> H+ [periplasm] + 2 C00115 [cytosol]

468. ijo1366_T_ECOLI_1432_3AMPtex
   3amp [extracellular space] <-> 3amp [periplasm]

469. ijo1366_T_ECOLI_1902_H2O2tex
   h2o2 [extracellular space] <-> h2o2 [periplasm]

470. ijo1366_T_ECOLI_1388_12PPDRtex
   12ppd-R [extracellular space] <-> 12ppd-R [periplasm]

471. ijo1366_T_ECOLI_1389_12PPDRtpp
   12ppd-R [periplasm] <-> 12ppd-R [cytosol]

472. ijo1366_T_ECOLI_1613_PG141abcpp
   H2O [cytosol] + ATP [cytosol] + Phosphatidylglycerol (ditetradec-7-enoyl, n-C14:1) [cytosol] -> ADP [cytosol] + Phosphate [cytosol] + H+ [cytosol] + pg141 [periplasm]

473. ijo1366_T_ECOLI_1770_G3PGtex
   g3pg [extracellular space] <-> g3pg [periplasm]

474. ijo1366_T_ECOLI_1561_G3PGabcpp
   H2O [cytosol] + ATP [cytosol] + g3pg [periplasm] -> ADP [cytosol] + Phosphate [cytosol] + H+ [cytosol] + Glycerophosphoglycerol [cytosol]

475. T_ECOLI_1049_DM_HMFURN
   4-hydroxy-5-methyl-3(2H)-furanone [cytosol] -> 4-hydroxy-5-methyl-3(2H)-furanone [extracellular space]

476. ijo1366_T_ECOLI_1602_PA180abcpp
   H2O [cytosol] + ATP [cytosol] + 1,2-dioctadecanoyl-sn-glycerol 3-phosphate [cytosol] -> ADP [cytosol] + Phosphate [cytosol] + H+ [cytosol] + pa180 [periplasm]

477. ijo1366_T_ECOLI_1974_NACtex
   nac [extracellular space] <-> nac [periplasm]

478. ijo1366_T_ECOLI_1975_NACtpp
   nac [periplasm] -> Niacin [cytosol]

479. ijo1366_T_ECOLI_2030_SPMDtex
   spmd [extracellular space] <-> spmd [periplasm]

480. ijo1366_T_ECOLI_1632_SPMDabcpp
   H2O [cytosol] + ATP [cytosol] + spmd [periplasm] -> ADP [cytosol] + Phosphate [cytosol] + H+ [cytosol] + Spermidine [cytosol]

481. Spermidine transport out via proton antiport (periplasm) (ijo1366_SPMDt3pp)
   H+ [periplasm] + Spermidine [cytosol] -> H+ [cytosol] + spmd [periplasm]

482. ijo1366_T_ECOLI_2051_TYMtex
   tym [extracellular space] <-> tym [periplasm]

483. ijo1366_T_ECOLI_1667_CPGNUtpp
   H+ [periplasm] + cpgn-un [cytosol] -> H+ [cytosol] + cpgn-un [periplasm]

484. ijo1366_T_ECOLI_1668_CPGNUtex
   H+ [periplasm] + cpgn-un [periplasm] -> H+ [cytosol] + cpgn-un [extracellular space]

485. ijo1366_T_ECOLI_1696_DCYTtex
   dcyt [extracellular space] <-> dcyt [periplasm]

486. ijo1366_T_ECOLI_1697_DCYTt2pp
   H+ [periplasm] + dcyt [periplasm] -> H+ [cytosol] + Deoxycytidine [cytosol]

487. ijo1366_T_ECOLI_1383_12DGR141tipp
   12dgr141 [periplasm] -> 1,2-Diacyl-sn-glycerol (ditetradec-7-enoyl, n-C14:1) [cytosol]

488. ijo1366_T_ECOLI_2011_PPPNtex
   pppn [extracellular space] <-> Phenylpropanoate [periplasm]

489. ijo1366_T_ECOLI_1870_PPPNt2rpp
   H+ [periplasm] + Phenylpropanoate [periplasm] <-> H+ [cytosol] + Phenylpropanoate [cytosol]

490. ijo1366_T_ECOLI_1791_GAMAN6Ptex
   gam6p [extracellular space] <-> gam6p [periplasm]

491. ijo1366_T_ECOLI_1792_GAM6Pt6_2pp
   2 Phosphate [cytosol] + gam6p [periplasm] -> 2 Phosphate [periplasm] + gam6p [cytosol]

492. ijo1366_T_ECOLI_1646_CA2t3pp
   Ca2+ [cytosol] + H+ [periplasm] -> ca2 [periplasm] + H+ [cytosol]

493. ijo1366_T_ECOLI_1738_FE3DHBZStonex
   H+ [periplasm] + fe3dhbzs [extracellular space] -> H+ [cytosol] + fe3dhbzs [periplasm]

494. ijo1366_T_ECOLI_1554_FE3DHBZSabcpp
   H2O [cytosol] + ATP [cytosol] + fe3dhbzs [periplasm] -> ADP [cytosol] + Phosphate [cytosol] + H+ [cytosol] + fe3dhbzs [cytosol]

495. ijo1366_T_ECOLI_1956_MINOHPtexi
   minohp [extracellular space] -> minohp [periplasm]

496. ijo1366_T_ECOLI_2049_TTDCEAtexi
   ttdcea [extracellular space] -> ttdcea [periplasm]

497. ijo1366_ECOLI_1538_FACOAL141t2pp_nottransport
   ATP [cytosol] + CoA [cytosol] + H+ [periplasm] + ttdcea [periplasm] -> PPi [cytosol] + AMP [cytosol] + H+ [cytosol] + Tetradecenoyl-CoA (n-C14:1CoA) [cytosol]

498. ijo1366_T_ECOLI_2024_SERtex
   ser-L [extracellular space] <-> ser-L [periplasm]

499. ijo1366_T_ECOLI_1795_GLCtexi
   glc-D [extracellular space] -> glc-D [periplasm]

500. ijo1366_T_ECOLI_2048_TTDCAtexi
   ttdca [extracellular space] -> ttdca [periplasm]

501. ijo1366_ECOLI_1537_FACOAL140t2pp_nottransport
   ATP [cytosol] + CoA [cytosol] + H+ [periplasm] + ttdca [periplasm] -> PPi [cytosol] + AMP [cytosol] + H+ [cytosol] + tdcoa [cytosol]

502. ijo1366_T_ECOLI_1695_DCMPtex
   dcmp [extracellular space] <-> dcmp [periplasm]

503. ijo1366_T_ECOLI_1624_PGP181abcpp
   H2O [cytosol] + ATP [cytosol] + Phosphatidylglycerophosphate (dioctadec-11-enoyl, n-C18:1) [cytosol] -> ADP [cytosol] + Phosphate [cytosol] + H+ [cytosol] + pgp181 [periplasm]

504. ijo1366_T_ECOLI_1949_MELIBtex
   melib [extracellular space] <-> melib [periplasm]

505. ijo1366_T_ECOLI_1859_MELIBt2pp
   H+ [periplasm] + melib [periplasm] -> H+ [cytosol] + melib [cytosol]

506. ijo1366_T_ECOLI_1858_MELIBt3ipp
   H+ [periplasm] + melib [cytosol] -> H+ [cytosol] + melib [periplasm]

507. ijo1366_T_ECOLI_1607_PE160abcpp
   H2O [cytosol] + ATP [cytosol] + Phosphatidylethanolamine (dihexadecanoyl, n-C16:0) [cytosol] -> ADP [cytosol] + Phosphate [cytosol] + H+ [cytosol] + pe160 [periplasm]

508. ijo1366_T_ECOLI_1905_HDCAtexi
   hdca [extracellular space] -> hdca [periplasm]

509. ijo1366_ECOLI_1531_FACOAL160t2pp_nottransport
   ATP [cytosol] + CoA [cytosol] + H+ [periplasm] + hdca [periplasm] -> PPi [cytosol] + AMP [cytosol] + H+ [cytosol] + Palmitoyl-CoA [cytosol]

510. ijo1366_T_ECOLI_1920_ISETACtex
   isetac [extracellular space] <-> isetac [periplasm]

511. ijo1366_T_ECOLI_1575_ISETACabcpp
   H2O [cytosol] + ATP [cytosol] + isetac [periplasm] -> ADP [cytosol] + Phosphate [cytosol] + H+ [cytosol] + isetac [cytosol]

512. ijo1366_T_ECOLI_1942_MALTTTRtexi
   maltttr [extracellular space] -> maltttr [periplasm]

513. ijo1366_T_ECOLI_1586_MALTTTRabcpp
   H2O [cytosol] + ATP [cytosol] + maltttr [periplasm] -> ADP [cytosol] + Phosphate [cytosol] + H+ [cytosol] + maltttr [cytosol]

514. T_ECOLI_1746_FEOXAMUtpp
   H+ [periplasm] + feoxam-un [cytosol] -> H+ [cytosol] + feoxam-un [periplasm]

515. T_ECOLI_1747_FEOXAMUtex
   H+ [periplasm] + feoxam-un [periplasm] -> H+ [cytosol] + feoxam-un [extracellular space]

516. Ferroxamine (minus Fe3) secretion (to extracellular) (ijo1366_FEOXAMUtex)
   H+ [periplasm] + feoxam-un [periplasm] -> H+ [cytosol] + feoxam-un [extracellular space]

517. ijo1366_T_ECOLI_1995_OCTAtex
   octanoate [extracellular space] <-> octa [periplasm]

518. ijo1366_ECOLI_1536_FACOAL80t2pp_nottransport
   ATP [cytosol] + CoA [cytosol] + H+ [periplasm] + octa [periplasm] -> PPi [cytosol] + AMP [cytosol] + H+ [cytosol] + occoa [cytosol]

519. ijo1366_T_ECOLI_1494_AMPtex
   amp [extracellular space] <-> amp [periplasm]

520. ijo1366_T_ECOLI_1717_DURItex
   duri [extracellular space] <-> duri [periplasm]

521. ijo1366_T_ECOLI_1718_DURIt2pp
   H+ [periplasm] + duri [periplasm] -> H+ [cytosol] + Deoxyuridine [cytosol]

522. ijo1366_T_ECOLI_2020_RIBtex
   rib-D [extracellular space] <-> rib-D [periplasm]

523. ijo1366_T_ECOLI_1630_RIBabcpp
   H2O [cytosol] + ATP [cytosol] + rib-D [periplasm] -> ADP [cytosol] + Phosphate [cytosol] + H+ [cytosol] + rib-D [cytosol]

524. ijo1366_T_ECOLI_1370_THD2pp
   NADH [cytosol] + NADP [cytosol] + 2 H+ [periplasm] -> NAD [cytosol] + NADPH [cytosol] + 2 H+ [cytosol]

525. ijo1366_T_ECOLI_1480_BALAtex
   ala-B [extracellular space] <-> ala-B [periplasm]

526. ijo1366_T_ECOLI_1481_BALAt2pp
   H+ [periplasm] + ala-B [periplasm] -> H+ [cytosol] + ala-B [cytosol]

527. ijo1366_T_ECOLI_2058_UDPGALtex
   udpgal [extracellular space] <-> udpgal [periplasm]

528. ijo1366_T_ECOLI_1444_5DGLCNtex
   5dglcn [extracellular space] <-> 5dglcn [periplasm]

529. ijo1366_T_ECOLI_1445_5DGLCNt2rpp
   H+ [periplasm] + 5dglcn [periplasm] <-> H+ [cytosol] + 5dglcn [cytosol]

530. ijo1366_T_ECOLI_1952_METSOX2tex
   metsox-R-L [extracellular space] <-> metsox-R-L [periplasm]

531. T_ECOLI_1589_METSOX2abcpp
   H2O [cytosol] + ATP [cytosol] + metsox-R-L [periplasm] -> ADP [cytosol] + Phosphate [cytosol] + H+ [cytosol] + metsox-R-L [cytosol]

532. L-methionine R-oxide transport via ABC system (periplasm) (ijo1366_METSOX2abcpp)
   H2O [cytosol] + ATP [cytosol] + metsox-R-L [periplasm] -> ADP [cytosol] + Phosphate [cytosol] + H+ [cytosol] + L-methionine-R-sulfoxide; C15998 [cytosol]

533. ijo1366_T_ECOLI_2057_UDPGtex
   udpg [extracellular space] <-> udpg [periplasm]

534. ijo1366_T_ECOLI_1832_GTHRDtex
   gthrd [extracellular space] <-> gthrd [periplasm]

535. ijo1366_T_ECOLI_1571_GTHRDabcpp
   H2O [cytosol] + ATP [cytosol] + gthrd [periplasm] -> ADP [cytosol] + Phosphate [cytosol] + GSH [cytosol] + H+ [cytosol]